Chondroitin sulfate degradation in Mus musculus
Subsystem of Pre-synaptic neuron GSMM (SchroederLabWSU/ecMMU1868-TPS), a genome-scale metabolic model of Mus musculus. It holds 78 reactions and 10 genes.

1. Chondroitin sulfate A proteoglycan protease, lysosome (endosome)
   Chondroitin Sulfate A (GalNac4S-Glca) Proteoglycan [lysosome] + Water [lysosome] + 0.912804 prot_standard [cytoplasm] -> Protein-Linked Serine Residue (Glycosaminoglycan Attachment Site) [lysosome] + Chondroitin Sulfate A (GalNac4S-Glca), Free Chain [lysosome]

2. Beta-N-acetylhexosaminidase A, lysosomal
   Chondroitin Sulfate A (GalNac4S-Glca), Free Chain [lysosome] + 2 Water [lysosome] + 6.32164 prot_Q3THQ0 [cytoplasm] -> N-Acetyl-D-Galactosamine [lysosome] + Chondroitin Sulfate A (GalNac4S-Glca), Degradation Product 2 [lysosome] + Proton [lysosome] + Sulfate [lysosome]
   Genes: Hexa

3. Beta-glucuronidase, lysosomal
   Chondroitin Sulfate A (GalNac4S-Glca), Degradation Product 2 [lysosome] + Water [lysosome] + 0.103049 prot_P12265 [cytoplasm] -> Chondroitin Sulfate A (GalNac4S-Glca), Degradation Product 3 [lysosome] + D-Glucuronate [lysosome]
   Genes: Gusb

4. N-acetylgalactosamine-4-sulfatase, lysosomal
   Chondroitin Sulfate A (GalNac4S-Glca), Degradation Product 3 [lysosome] + Water [lysosome] + 1.43453 prot_B2RWQ7 [cytoplasm] -> Chondroitin Sulfate A (GalNac4S-Glca), Degradation Product 4 [lysosome] + Proton [lysosome] + Sulfate [lysosome]
   Genes: Arsb

5. Beta-N-acetylhexosaminidase, lysosomal
   Chondroitin Sulfate A (GalNac4S-Glca), Degradation Product 4 [lysosome] + Water [lysosome] + 6.32164 prot_Q3THQ0 [cytoplasm] + 6.38221 prot_Q3TXR9 [cytoplasm] -> N-Acetyl-D-Galactosamine [lysosome] + Chondroitin Sulfate A (GalNac4S-Glca), Degradation Product 5 [lysosome]
   Genes: Hexa and Hexb

6. Degradation of proteoglycan linkage region, lysosomal
   Chondroitin Sulfate A (GalNac4S-Glca), Degradation Product 5 [lysosome] + 4 Water [lysosome] + 0.912804 prot_standard [cytoplasm] -> 2 D-Galactose [lysosome] + D-Glucuronate [lysosome] + Proton [lysosome] + Sulfate [lysosome] + Aldehydo-D-Xylose [lysosome]

7. N-acetylgalactosamine-4-sulfatase, lysosomal (reversible)
   Chondroitin Sulfate A (GalNac4S-Glca), Degradation Product 1 [lysosome] + Proton [lysosome] + 1.43453 prot_B2RWQ7 [cytoplasm] + Sulfate [lysosome] -> Chondroitin Sulfate A (GalNac4S-Glca), Free Chain [lysosome] + Water [lysosome]
   Genes: Arsb

8. Beta-N-acetylhexosaminidase A, lysosomal
   Chondroitin Sulfate A (GalNac4S-Glca), Free Chain [lysosome] + 2 Water [lysosome] + 6.32164 prot_Q3THQ0 [cytoplasm] + 6.38221 prot_Q3TXR9 [cytoplasm] -> N-Acetyl-D-Galactosamine [lysosome] + Chondroitin Sulfate A (GalNac4S-Glca), Degradation Product 2 [lysosome] + Proton [lysosome] + Sulfate [lysosome]
   Genes: Hexa and Hexb

9. N-acetylgalactosamine-4-sulfatase, lysosomal (reversible)
   Chondroitin Sulfate A (GalNac4S-Glca), Degradation Product 4 [lysosome] + Proton [lysosome] + 1.43453 prot_B2RWQ7 [cytoplasm] + Sulfate [lysosome] -> Chondroitin Sulfate A (GalNac4S-Glca), Degradation Product 3 [lysosome] + Water [lysosome]
   Genes: Arsb

10. N-acetylgalactosamine-4-sulfatase, lysosomal (reversible)
   Chondroitin Sulfate B / Dermatan Sulfate (Idoa2S-GalNac4S), Degradation Product 1 [lysosome] + Proton [lysosome] + 1.43453 prot_B2RWQ7 [cytoplasm] + Sulfate [lysosome] -> Chondroitin Sulfate B / Dermatan Sulfate (Idoa2S-GalNac4S), Free Chain [lysosome] + Water [lysosome]
   Genes: Arsb

11. Beta-N-acetylhexosaminidase A, lysosomal
   Chondroitin Sulfate B / Dermatan Sulfate (Idoa2S-GalNac4S), Free Chain [lysosome] + 2 Water [lysosome] + 6.32164 prot_Q3THQ0 [cytoplasm] -> N-Acetyl-D-Galactosamine [lysosome] + Chondroitin Sulfate B / Dermatan Sulfate (Idoa2S-GalNac4S), Degradation Product 2 [lysosome] + Proton [lysosome] + Sulfate [lysosome]
   Genes: Hexa

12. Iduronate-2-sulfatase, lysosomal
   Chondroitin Sulfate B / Dermatan Sulfate (Idoa2S-GalNac4S), Degradation Product 2 [lysosome] + Water [lysosome] + 0.801682 prot_F6X9C5 [cytoplasm] -> Chondroitin Sulfate B / Dermatan Sulfate (Idoa2S-GalNac4S), Degradation Product 3 [lysosome] + Proton [lysosome] + Sulfate [lysosome]
   Genes: Ids

13. Alpha-L-iduronidase, lysosomal
   Chondroitin Sulfate B / Dermatan Sulfate (Idoa2S-GalNac4S), Degradation Product 3 [lysosome] + Water [lysosome] + 23.8467 prot_P48441 [cytoplasm] -> Chondroitin Sulfate A (GalNac4S-Glca), Degradation Product 3 [lysosome] + L-Iduronate [lysosome]
   Genes: Idua

14. N-acetylgalactosamine-4-sulfatase, lysosomal (reversible)
   Chondroitin Sulfate E (GalNac4,6Dis-Glca), Degradation Product 1 [lysosome] + Proton [lysosome] + 1.43453 prot_B2RWQ7 [cytoplasm] + Sulfate [lysosome] -> Chondroitin Sulfate E (GalNac4,6Dis-Glca), Free Chain [lysosome] + Water [lysosome]
   Genes: Arsb

15. Beta-N-acetylhexosaminidase A, lysosomal
   Chondroitin Sulfate E (GalNac4,6Dis-Glca), Free Chain [lysosome] + 3 Water [lysosome] + 6.32164 prot_Q3THQ0 [cytoplasm] -> N-Acetyl-D-Galactosamine [lysosome] + Chondroitin Sulfate E (GalNac4,6Dis-Glca), Degradation Product 3 [lysosome] + 2 Proton [lysosome] + 2 Sulfate [lysosome]
   Genes: Hexa

16. Beta-glucuronidase, lysosomal
   Chondroitin Sulfate E (GalNac4,6Dis-Glca), Degradation Product 3 [lysosome] + Water [lysosome] + 0.103049 prot_P12265 [cytoplasm] -> Chondroitin Sulfate E (GalNac4,6Dis-Glca), Degradation Product 4 [lysosome] + D-Glucuronate [lysosome]
   Genes: Gusb

17. Beta-N-acetylhexosaminidase A, lysosomal
   Chondroitin Sulfate E (GalNac4,6Dis-Glca), Degradation Product 4 [lysosome] + 3 Water [lysosome] + 6.32164 prot_Q3THQ0 [cytoplasm] -> N-Acetyl-D-Galactosamine [lysosome] + Chondroitin Sulfate E (GalNac4,6Dis-Glca), Degradation Product 7 [lysosome] + 2 Proton [lysosome] + 2 Sulfate [lysosome]
   Genes: Hexa

18. Degradation of proteoglycan linkage region, lysosomal
   Chondroitin Sulfate E (GalNac4,6Dis-Glca), Degradation Product 7 [lysosome] + 5 Water [lysosome] + 0.912804 prot_standard [cytoplasm] -> 2 D-Galactose [lysosome] + D-Glucuronate [lysosome] + 2 Proton [lysosome] + 2 Sulfate [lysosome] + Aldehydo-D-Xylose [lysosome]

19. N-acetylgalactosamine-4-sulfatase, lysosomal (reversible)
   Chondroitin Sulfate E (GalNac4,6Dis-Glca), Degradation Product 5 [lysosome] + Proton [lysosome] + 1.43453 prot_B2RWQ7 [cytoplasm] + Sulfate [lysosome] -> Chondroitin Sulfate E (GalNac4,6Dis-Glca), Degradation Product 4 [lysosome] + Water [lysosome]
   Genes: Arsb

20. Beta-N-acetylhexosaminidase A, lysosomal
   Chondroitin Sulfate E (GalNac4,6Dis-Glca), Degradation Product 4 [lysosome] + 3 Water [lysosome] + 6.32164 prot_Q3THQ0 [cytoplasm] + 6.38221 prot_Q3TXR9 [cytoplasm] -> N-Acetyl-D-Galactosamine [lysosome] + Chondroitin Sulfate E (GalNac4,6Dis-Glca), Degradation Product 7 [lysosome] + 2 Proton [lysosome] + 2 Sulfate [lysosome]
   Genes: Hexa and Hexb

21. N-acetylgalactosamine-6-sulfatase, lysosomal (reversible)
   Chondroitin Sulfate C (GalNac6S-Glca), Degradation Product 1 [lysosome] + Proton [lysosome] + 0.00373726 prot_A2A5J8 [cytoplasm] + 0.00697039 prot_O35657 [cytoplasm] + 0.0114302 prot_Q3TAW7 [cytoplasm] + 0.00901535 prot_Q571E4 [cytoplasm] + Sulfate [lysosome] -> Chondroitin Sulfate C (GalNac6S-Glca), Free Chain [lysosome] + Water [lysosome]
   Genes: Ctsa and Glb1 and Galns and Neu1

22. Beta-N-acetylhexosaminidase A, lysosomal
   Chondroitin Sulfate C (GalNac6S-Glca), Free Chain [lysosome] + 2 Water [lysosome] + 6.32164 prot_Q3THQ0 [cytoplasm] -> N-Acetyl-D-Galactosamine [lysosome] + Chondroitin Sulfate C (GalNac6S-Glca), Degradation Product 2 [lysosome] + Proton [lysosome] + Sulfate [lysosome]
   Genes: Hexa

23. Beta-glucuronidase, lysosomal
   Chondroitin Sulfate C (GalNac6S-Glca), Degradation Product 2 [lysosome] + Water [lysosome] + 0.103049 prot_P12265 [cytoplasm] -> Chondroitin Sulfate C (GalNac6S-Glca), Degradation Product 3 [lysosome] + D-Glucuronate [lysosome]
   Genes: Gusb

24. Beta-N-acetylhexosaminidase A, lysosomal
   Chondroitin Sulfate C (GalNac6S-Glca), Degradation Product 3 [lysosome] + 2 Water [lysosome] + 6.32164 prot_Q3THQ0 [cytoplasm] -> N-Acetyl-D-Galactosamine [lysosome] + Chondroitin Sulfate C (GalNac6S-Glca), Degradation Product 5 [lysosome] + Proton [lysosome] + Sulfate [lysosome]
   Genes: Hexa

25. Degradation of proteoglycan linkage region, lysosomal
   Chondroitin Sulfate C (GalNac6S-Glca), Degradation Product 5 [lysosome] + 4 Water [lysosome] + 0.912804 prot_standard [cytoplasm] -> 2 D-Galactose [lysosome] + D-Glucuronate [lysosome] + Proton [lysosome] + Sulfate [lysosome] + Aldehydo-D-Xylose [lysosome]

26. N-acetylgalactosamine-6-sulfatase, lysosomal (reversible)
   Chondroitin Sulfate C (GalNac6S-Glca), Degradation Product 4 [lysosome] + Proton [lysosome] + 0.00373726 prot_A2A5J8 [cytoplasm] + 0.00697039 prot_O35657 [cytoplasm] + 0.0114302 prot_Q3TAW7 [cytoplasm] + 0.00901535 prot_Q571E4 [cytoplasm] + Sulfate [lysosome] -> Chondroitin Sulfate C (GalNac6S-Glca), Degradation Product 3 [lysosome] + Water [lysosome]
   Genes: Ctsa and Glb1 and Galns and Neu1

27. Beta-N-acetylhexosaminidase A, lysosomal
   Chondroitin Sulfate C (GalNac6S-Glca), Degradation Product 3 [lysosome] + 2 Water [lysosome] + 6.32164 prot_Q3THQ0 [cytoplasm] + 6.38221 prot_Q3TXR9 [cytoplasm] -> N-Acetyl-D-Galactosamine [lysosome] + Chondroitin Sulfate C (GalNac6S-Glca), Degradation Product 5 [lysosome] + Proton [lysosome] + Sulfate [lysosome]
   Genes: Hexa and Hexb

28. N-acetylgalactosamine-6-sulfatase, lysosomal (reversible)
   Chondroitin Sulfate D (GlcNac6S-Glca2S), Degradation Product 1 [lysosome] + Proton [lysosome] + 0.00373726 prot_A2A5J8 [cytoplasm] + 0.00697039 prot_O35657 [cytoplasm] + 0.0114302 prot_Q3TAW7 [cytoplasm] + 0.00901535 prot_Q571E4 [cytoplasm] + Sulfate [lysosome] -> Chondroitin Sulfate D (GlcNac6S-Glca2S), Free Chain [lysosome] + Water [lysosome]
   Genes: Ctsa and Glb1 and Galns and Neu1

29. Beta-N-acetylhexosaminidase A, lysosomal
   Chondroitin Sulfate D (GlcNac6S-Glca2S), Free Chain [lysosome] + 2 Water [lysosome] + 6.32164 prot_Q3THQ0 [cytoplasm] -> N-Acetyl-D-Galactosamine [lysosome] + Chondroitin Sulfate D (GlcNac6S-Glca2S), Degradation Product 2 [lysosome] + Proton [lysosome] + Sulfate [lysosome]
   Genes: Hexa

30. Glucuronate-2-sulfatase, lysosomal
   Chondroitin Sulfate D (GlcNac6S-Glca2S), Degradation Product 2 [lysosome] + Water [lysosome] + 0.912804 prot_standard [cytoplasm] -> Chondroitin Sulfate D (GlcNac6S-Glca2S), Degradation Product 3 [lysosome] + Proton [lysosome] + Sulfate [lysosome]

31. Beta-glucuronidase, lysosomal
   Chondroitin Sulfate D (GlcNac6S-Glca2S), Degradation Product 3 [lysosome] + Water [lysosome] + 0.103049 prot_P12265 [cytoplasm] -> Chondroitin Sulfate D (GlcNac6S-Glca2S), Degradation Product 4 [lysosome] + D-Glucuronate [lysosome]
   Genes: Gusb

32. Beta-N-acetylhexosaminidase A, lysosomal
   Chondroitin Sulfate D (GlcNac6S-Glca2S), Degradation Product 4 [lysosome] + 2 Water [lysosome] + 6.32164 prot_Q3THQ0 [cytoplasm] -> N-Acetyl-D-Galactosamine [lysosome] + Chondroitin Sulfate D (GlcNac6S-Glca2S), Degradation Product 6 [lysosome] + Proton [lysosome] + Sulfate [lysosome]
   Genes: Hexa

33. Glucuronate-2-sulfatase, lysosomal
   Chondroitin Sulfate D (GlcNac6S-Glca2S), Degradation Product 6 [lysosome] + Water [lysosome] + 0.912804 prot_standard [cytoplasm] -> Chondroitin Sulfate C (GalNac6S-Glca), Degradation Product 5 [lysosome] + Proton [lysosome] + Sulfate [lysosome]

34. N-acetylgalactosamine-6-sulfatase, lysosomal (reversible)
   Chondroitin Sulfate D (GlcNac6S-Glca2S), Degradation Product 5 [lysosome] + Proton [lysosome] + 0.00373726 prot_A2A5J8 [cytoplasm] + 0.00697039 prot_O35657 [cytoplasm] + 0.0114302 prot_Q3TAW7 [cytoplasm] + 0.00901535 prot_Q571E4 [cytoplasm] + Sulfate [lysosome] -> Chondroitin Sulfate D (GlcNac6S-Glca2S), Degradation Product 4 [lysosome] + Water [lysosome]
   Genes: Ctsa and Glb1 and Galns and Neu1

35. Beta-N-acetylhexosaminidase A, lysosomal
   Chondroitin Sulfate D (GlcNac6S-Glca2S), Degradation Product 4 [lysosome] + 2 Water [lysosome] + 6.32164 prot_Q3THQ0 [cytoplasm] + 6.38221 prot_Q3TXR9 [cytoplasm] -> N-Acetyl-D-Galactosamine [lysosome] + Chondroitin Sulfate D (GlcNac6S-Glca2S), Degradation Product 6 [lysosome] + Proton [lysosome] + Sulfate [lysosome]
   Genes: Hexa and Hexb

36. N-acetylgalactosamine-6-sulfatase, lysosomal (reversible)
   Chondroitin Sulfate E (GalNac4,6Dis-Glca), Degradation Product 2 [lysosome] + Proton [lysosome] + 0.00373726 prot_A2A5J8 [cytoplasm] + 0.00697039 prot_O35657 [cytoplasm] + 0.0114302 prot_Q3TAW7 [cytoplasm] + 0.00901535 prot_Q571E4 [cytoplasm] + Sulfate [lysosome] -> Chondroitin Sulfate E (GalNac4,6Dis-Glca), Degradation Product 1 [lysosome] + Water [lysosome]
   Genes: Ctsa and Glb1 and Galns and Neu1

37. N-acetylgalactosamine-6-sulfatase, lysosomal
   Chondroitin Sulfate E (GalNac4,6Dis-Glca), Degradation Product 1 [lysosome] + Water [lysosome] + 0.00373726 prot_A2A5J8 [cytoplasm] + 0.00697039 prot_O35657 [cytoplasm] + 0.0114302 prot_Q3TAW7 [cytoplasm] + 0.00901535 prot_Q571E4 [cytoplasm] -> Chondroitin Sulfate E (GalNac4,6Dis-Glca), Degradation Product 2 [lysosome] + Proton [lysosome] + Sulfate [lysosome]
   Genes: Ctsa and Glb1 and Galns and Neu1

38. Beta-N-acetylhexosaminidase, lysosomal
   Chondroitin Sulfate E (GalNac4,6Dis-Glca), Degradation Product 2 [lysosome] + Water [lysosome] + 6.32164 prot_Q3THQ0 [cytoplasm] + 6.38221 prot_Q3TXR9 [cytoplasm] -> N-Acetyl-D-Galactosamine [lysosome] + Chondroitin Sulfate E (GalNac4,6Dis-Glca), Degradation Product 3 [lysosome]
   Genes: Hexa and Hexb

39. Beta-N-acetylhexosaminidase, lysosomal
   Chondroitin Sulfate E (GalNac4,6Dis-Glca), Degradation Product 2 [lysosome] + Water [lysosome] + 6.32164 prot_Q3THQ0 [cytoplasm] -> N-Acetyl-D-Galactosamine [lysosome] + Chondroitin Sulfate E (GalNac4,6Dis-Glca), Degradation Product 3 [lysosome]
   Genes: Hexa

40. Beta-N-acetylhexosaminidase, lysosomal
   Chondroitin Sulfate E (GalNac4,6Dis-Glca), Degradation Product 2 [lysosome] + Water [lysosome] + 6.38221 prot_Q3TXR9 [cytoplasm] -> N-Acetyl-D-Galactosamine [lysosome] + Chondroitin Sulfate E (GalNac4,6Dis-Glca), Degradation Product 3 [lysosome]
   Genes: Hexb

41. N-acetylgalactosamine-6-sulfatase, lysosomal (reversible)
   Chondroitin Sulfate E (GalNac4,6Dis-Glca), Degradation Product 6 [lysosome] + Proton [lysosome] + 0.00373726 prot_A2A5J8 [cytoplasm] + 0.00697039 prot_O35657 [cytoplasm] + 0.0114302 prot_Q3TAW7 [cytoplasm] + 0.00901535 prot_Q571E4 [cytoplasm] + Sulfate [lysosome] -> Chondroitin Sulfate E (GalNac4,6Dis-Glca), Degradation Product 5 [lysosome] + Water [lysosome]
   Genes: Ctsa and Glb1 and Galns and Neu1

42. N-acetylgalactosamine-6-sulfatase, lysosomal
   Chondroitin Sulfate E (GalNac4,6Dis-Glca), Degradation Product 5 [lysosome] + Water [lysosome] + 0.00373726 prot_A2A5J8 [cytoplasm] + 0.00697039 prot_O35657 [cytoplasm] + 0.0114302 prot_Q3TAW7 [cytoplasm] + 0.00901535 prot_Q571E4 [cytoplasm] -> Chondroitin Sulfate E (GalNac4,6Dis-Glca), Degradation Product 6 [lysosome] + Proton [lysosome] + Sulfate [lysosome]
   Genes: Ctsa and Glb1 and Galns and Neu1

43. Beta-N-acetylhexosaminidase, lysosomal
   Chondroitin Sulfate E (GalNac4,6Dis-Glca), Degradation Product 6 [lysosome] + Water [lysosome] + 6.32164 prot_Q3THQ0 [cytoplasm] + 6.38221 prot_Q3TXR9 [cytoplasm] -> N-Acetyl-D-Galactosamine [lysosome] + Chondroitin Sulfate E (GalNac4,6Dis-Glca), Degradation Product 7 [lysosome]
   Genes: Hexa and Hexb

44. Beta-N-acetylhexosaminidase, lysosomal
   Chondroitin Sulfate E (GalNac4,6Dis-Glca), Degradation Product 6 [lysosome] + Water [lysosome] + 6.32164 prot_Q3THQ0 [cytoplasm] -> N-Acetyl-D-Galactosamine [lysosome] + Chondroitin Sulfate E (GalNac4,6Dis-Glca), Degradation Product 7 [lysosome]
   Genes: Hexa

45. Beta-N-acetylhexosaminidase, lysosomal
   Chondroitin Sulfate E (GalNac4,6Dis-Glca), Degradation Product 6 [lysosome] + Water [lysosome] + 6.38221 prot_Q3TXR9 [cytoplasm] -> N-Acetyl-D-Galactosamine [lysosome] + Chondroitin Sulfate E (GalNac4,6Dis-Glca), Degradation Product 7 [lysosome]
   Genes: Hexb

46. N-acetylgalactosamine-6-sulfatase, lysosomal
   Chondroitin Sulfate D (GlcNac6S-Glca2S), Degradation Product 4 [lysosome] + Water [lysosome] + 0.00373726 prot_A2A5J8 [cytoplasm] + 0.00697039 prot_O35657 [cytoplasm] + 0.0114302 prot_Q3TAW7 [cytoplasm] + 0.00901535 prot_Q571E4 [cytoplasm] -> Chondroitin Sulfate D (GlcNac6S-Glca2S), Degradation Product 5 [lysosome] + Proton [lysosome] + Sulfate [lysosome]
   Genes: Ctsa and Glb1 and Galns and Neu1

47. Beta-N-acetylhexosaminidase, lysosomal
   Chondroitin Sulfate D (GlcNac6S-Glca2S), Degradation Product 5 [lysosome] + Water [lysosome] + 6.32164 prot_Q3THQ0 [cytoplasm] + 6.38221 prot_Q3TXR9 [cytoplasm] -> N-Acetyl-D-Galactosamine [lysosome] + Chondroitin Sulfate D (GlcNac6S-Glca2S), Degradation Product 6 [lysosome]
   Genes: Hexa and Hexb

48. Beta-N-acetylhexosaminidase, lysosomal
   Chondroitin Sulfate D (GlcNac6S-Glca2S), Degradation Product 5 [lysosome] + Water [lysosome] + 6.32164 prot_Q3THQ0 [cytoplasm] -> N-Acetyl-D-Galactosamine [lysosome] + Chondroitin Sulfate D (GlcNac6S-Glca2S), Degradation Product 6 [lysosome]
   Genes: Hexa

49. Beta-N-acetylhexosaminidase, lysosomal
   Chondroitin Sulfate D (GlcNac6S-Glca2S), Degradation Product 5 [lysosome] + Water [lysosome] + 6.38221 prot_Q3TXR9 [cytoplasm] -> N-Acetyl-D-Galactosamine [lysosome] + Chondroitin Sulfate D (GlcNac6S-Glca2S), Degradation Product 6 [lysosome]
   Genes: Hexb

50. Beta-N-acetylhexosaminidase A, lysosomal
   Chondroitin Sulfate D (GlcNac6S-Glca2S), Free Chain [lysosome] + 2 Water [lysosome] + 6.32164 prot_Q3THQ0 [cytoplasm] + 6.38221 prot_Q3TXR9 [cytoplasm] -> N-Acetyl-D-Galactosamine [lysosome] + Chondroitin Sulfate D (GlcNac6S-Glca2S), Degradation Product 2 [lysosome] + Proton [lysosome] + Sulfate [lysosome]
   Genes: Hexa and Hexb

51. N-acetylgalactosamine-6-sulfatase, lysosomal
   Chondroitin Sulfate D (GlcNac6S-Glca2S), Free Chain [lysosome] + Water [lysosome] + 0.00373726 prot_A2A5J8 [cytoplasm] + 0.00697039 prot_O35657 [cytoplasm] + 0.0114302 prot_Q3TAW7 [cytoplasm] + 0.00901535 prot_Q571E4 [cytoplasm] -> Chondroitin Sulfate D (GlcNac6S-Glca2S), Degradation Product 1 [lysosome] + Proton [lysosome] + Sulfate [lysosome]
   Genes: Ctsa and Glb1 and Galns and Neu1

52. Beta-N-acetylhexosaminidase, lysosomal
   Chondroitin Sulfate D (GlcNac6S-Glca2S), Degradation Product 1 [lysosome] + Water [lysosome] + 6.32164 prot_Q3THQ0 [cytoplasm] + 6.38221 prot_Q3TXR9 [cytoplasm] -> N-Acetyl-D-Galactosamine [lysosome] + Chondroitin Sulfate D (GlcNac6S-Glca2S), Degradation Product 2 [lysosome]
   Genes: Hexa and Hexb

53. Beta-N-acetylhexosaminidase, lysosomal
   Chondroitin Sulfate D (GlcNac6S-Glca2S), Degradation Product 1 [lysosome] + Water [lysosome] + 6.32164 prot_Q3THQ0 [cytoplasm] -> N-Acetyl-D-Galactosamine [lysosome] + Chondroitin Sulfate D (GlcNac6S-Glca2S), Degradation Product 2 [lysosome]
   Genes: Hexa

54. Beta-N-acetylhexosaminidase, lysosomal
   Chondroitin Sulfate D (GlcNac6S-Glca2S), Degradation Product 1 [lysosome] + Water [lysosome] + 6.38221 prot_Q3TXR9 [cytoplasm] -> N-Acetyl-D-Galactosamine [lysosome] + Chondroitin Sulfate D (GlcNac6S-Glca2S), Degradation Product 2 [lysosome]
   Genes: Hexb

55. N-acetylgalactosamine-6-sulfatase, lysosomal
   Chondroitin Sulfate C (GalNac6S-Glca), Degradation Product 3 [lysosome] + Water [lysosome] + 0.00373726 prot_A2A5J8 [cytoplasm] + 0.00697039 prot_O35657 [cytoplasm] + 0.0114302 prot_Q3TAW7 [cytoplasm] + 0.00901535 prot_Q571E4 [cytoplasm] -> Chondroitin Sulfate C (GalNac6S-Glca), Degradation Product 4 [lysosome] + Proton [lysosome] + Sulfate [lysosome]
   Genes: Ctsa and Glb1 and Galns and Neu1

56. Beta-N-acetylhexosaminidase, lysosomal
   Chondroitin Sulfate C (GalNac6S-Glca), Degradation Product 4 [lysosome] + Water [lysosome] + 6.32164 prot_Q3THQ0 [cytoplasm] -> N-Acetyl-D-Galactosamine [lysosome] + Chondroitin Sulfate C (GalNac6S-Glca), Degradation Product 5 [lysosome]
   Genes: Hexa

57. Beta-N-acetylhexosaminidase, lysosomal
   Chondroitin Sulfate C (GalNac6S-Glca), Degradation Product 4 [lysosome] + Water [lysosome] + 6.32164 prot_Q3THQ0 [cytoplasm] + 6.38221 prot_Q3TXR9 [cytoplasm] -> N-Acetyl-D-Galactosamine [lysosome] + Chondroitin Sulfate C (GalNac6S-Glca), Degradation Product 5 [lysosome]
   Genes: Hexa and Hexb

58. Beta-N-acetylhexosaminidase A, lysosomal
   Chondroitin Sulfate C (GalNac6S-Glca), Free Chain [lysosome] + 2 Water [lysosome] + 6.32164 prot_Q3THQ0 [cytoplasm] + 6.38221 prot_Q3TXR9 [cytoplasm] -> N-Acetyl-D-Galactosamine [lysosome] + Chondroitin Sulfate C (GalNac6S-Glca), Degradation Product 2 [lysosome] + Proton [lysosome] + Sulfate [lysosome]
   Genes: Hexa and Hexb

59. N-acetylgalactosamine-6-sulfatase, lysosomal
   Chondroitin Sulfate C (GalNac6S-Glca), Free Chain [lysosome] + Water [lysosome] + 0.00373726 prot_A2A5J8 [cytoplasm] + 0.00697039 prot_O35657 [cytoplasm] + 0.0114302 prot_Q3TAW7 [cytoplasm] + 0.00901535 prot_Q571E4 [cytoplasm] -> Chondroitin Sulfate C (GalNac6S-Glca), Degradation Product 1 [lysosome] + Proton [lysosome] + Sulfate [lysosome]
   Genes: Ctsa and Glb1 and Galns and Neu1

60. Beta-N-acetylhexosaminidase, lysosomal
   Chondroitin Sulfate C (GalNac6S-Glca), Degradation Product 1 [lysosome] + Water [lysosome] + 6.32164 prot_Q3THQ0 [cytoplasm] -> N-Acetyl-D-Galactosamine [lysosome] + Chondroitin Sulfate C (GalNac6S-Glca), Degradation Product 2 [lysosome]
   Genes: Hexa

61. Beta-N-acetylhexosaminidase, lysosomal
   Chondroitin Sulfate C (GalNac6S-Glca), Degradation Product 1 [lysosome] + Water [lysosome] + 6.32164 prot_Q3THQ0 [cytoplasm] + 6.38221 prot_Q3TXR9 [cytoplasm] -> N-Acetyl-D-Galactosamine [lysosome] + Chondroitin Sulfate C (GalNac6S-Glca), Degradation Product 2 [lysosome]
   Genes: Hexa and Hexb

62. N-acetylgalactosamine-4-sulfatase, lysosomal
   Chondroitin Sulfate E (GalNac4,6Dis-Glca), Degradation Product 4 [lysosome] + Water [lysosome] + 1.43453 prot_B2RWQ7 [cytoplasm] -> Chondroitin Sulfate E (GalNac4,6Dis-Glca), Degradation Product 5 [lysosome] + Proton [lysosome] + Sulfate [lysosome]
   Genes: Arsb

63. Beta-N-acetylhexosaminidase A, lysosomal
   Chondroitin Sulfate E (GalNac4,6Dis-Glca), Free Chain [lysosome] + 3 Water [lysosome] + 6.32164 prot_Q3THQ0 [cytoplasm] + 6.38221 prot_Q3TXR9 [cytoplasm] -> N-Acetyl-D-Galactosamine [lysosome] + Chondroitin Sulfate E (GalNac4,6Dis-Glca), Degradation Product 3 [lysosome] + 2 Proton [lysosome] + 2 Sulfate [lysosome]
   Genes: Hexa and Hexb

64. N-acetylgalactosamine-4-sulfatase, lysosomal
   Chondroitin Sulfate E (GalNac4,6Dis-Glca), Free Chain [lysosome] + Water [lysosome] + 1.43453 prot_B2RWQ7 [cytoplasm] -> Chondroitin Sulfate E (GalNac4,6Dis-Glca), Degradation Product 1 [lysosome] + Proton [lysosome] + Sulfate [lysosome]
   Genes: Arsb

65. Beta-N-acetylhexosaminidase A, lysosomal
   Chondroitin Sulfate B / Dermatan Sulfate (Idoa2S-GalNac4S), Free Chain [lysosome] + 2 Water [lysosome] + 6.32164 prot_Q3THQ0 [cytoplasm] + 6.38221 prot_Q3TXR9 [cytoplasm] -> N-Acetyl-D-Galactosamine [lysosome] + Chondroitin Sulfate B / Dermatan Sulfate (Idoa2S-GalNac4S), Degradation Product 2 [lysosome] + Proton [lysosome] + Sulfate [lysosome]
   Genes: Hexa and Hexb

66. N-acetylgalactosamine-4-sulfatase, lysosomal
   Chondroitin Sulfate B / Dermatan Sulfate (Idoa2S-GalNac4S), Free Chain [lysosome] + Water [lysosome] + 1.43453 prot_B2RWQ7 [cytoplasm] -> Chondroitin Sulfate B / Dermatan Sulfate (Idoa2S-GalNac4S), Degradation Product 1 [lysosome] + Proton [lysosome] + Sulfate [lysosome]
   Genes: Arsb

67. Beta-N-acetylhexosaminidase, lysosomal
   Chondroitin Sulfate B / Dermatan Sulfate (Idoa2S-GalNac4S), Degradation Product 1 [lysosome] + Water [lysosome] + 6.32164 prot_Q3THQ0 [cytoplasm] -> N-Acetyl-D-Galactosamine [lysosome] + Chondroitin Sulfate B / Dermatan Sulfate (Idoa2S-GalNac4S), Degradation Product 2 [lysosome]
   Genes: Hexa

68. Beta-N-acetylhexosaminidase, lysosomal
   Chondroitin Sulfate B / Dermatan Sulfate (Idoa2S-GalNac4S), Degradation Product 1 [lysosome] + Water [lysosome] + 6.32164 prot_Q3THQ0 [cytoplasm] + 6.38221 prot_Q3TXR9 [cytoplasm] -> N-Acetyl-D-Galactosamine [lysosome] + Chondroitin Sulfate B / Dermatan Sulfate (Idoa2S-GalNac4S), Degradation Product 2 [lysosome]
   Genes: Hexa and Hexb

69. N-acetylgalactosamine-4-sulfatase, lysosomal
   Chondroitin Sulfate A (GalNac4S-Glca), Free Chain [lysosome] + Water [lysosome] + 1.43453 prot_B2RWQ7 [cytoplasm] -> Chondroitin Sulfate A (GalNac4S-Glca), Degradation Product 1 [lysosome] + Proton [lysosome] + Sulfate [lysosome]
   Genes: Arsb

70. Beta-N-acetylhexosaminidase, lysosomal
   Chondroitin Sulfate A (GalNac4S-Glca), Degradation Product 1 [lysosome] + Water [lysosome] + 6.32164 prot_Q3THQ0 [cytoplasm] + 6.38221 prot_Q3TXR9 [cytoplasm] -> N-Acetyl-D-Galactosamine [lysosome] + Chondroitin Sulfate A (GalNac4S-Glca), Degradation Product 2 [lysosome]
   Genes: Hexa and Hexb

71. Beta-N-acetylhexosaminidase, lysosomal
   Chondroitin Sulfate A (GalNac4S-Glca), Degradation Product 1 [lysosome] + Water [lysosome] + 6.32164 prot_Q3THQ0 [cytoplasm] -> N-Acetyl-D-Galactosamine [lysosome] + Chondroitin Sulfate A (GalNac4S-Glca), Degradation Product 2 [lysosome]
   Genes: Hexa

72. Beta-N-acetylhexosaminidase, lysosomal
   Chondroitin Sulfate A (GalNac4S-Glca), Degradation Product 1 [lysosome] + Water [lysosome] + 6.38221 prot_Q3TXR9 [cytoplasm] -> N-Acetyl-D-Galactosamine [lysosome] + Chondroitin Sulfate A (GalNac4S-Glca), Degradation Product 2 [lysosome]
   Genes: Hexb

73. Beta-N-acetylhexosaminidase, lysosomal
   Chondroitin Sulfate A (GalNac4S-Glca), Degradation Product 4 [lysosome] + Water [lysosome] + 6.32164 prot_Q3THQ0 [cytoplasm] -> N-Acetyl-D-Galactosamine [lysosome] + Chondroitin Sulfate A (GalNac4S-Glca), Degradation Product 5 [lysosome]
   Genes: Hexa

74. Beta-N-acetylhexosaminidase, lysosomal
   Chondroitin Sulfate A (GalNac4S-Glca), Degradation Product 4 [lysosome] + Water [lysosome] + 6.38221 prot_Q3TXR9 [cytoplasm] -> N-Acetyl-D-Galactosamine [lysosome] + Chondroitin Sulfate A (GalNac4S-Glca), Degradation Product 5 [lysosome]
   Genes: Hexb

75. Chondroitin sulfate B proteoglycan protease, lysosome (endosome)
   Chondroitin Sulfate B / Dermatan Sulfate (Idoa2S-GalNac4S) Proteoglycan [lysosome] + Water [lysosome] + 0.912804 prot_standard [cytoplasm] -> Protein-Linked Serine Residue (Glycosaminoglycan Attachment Site) [lysosome] + Chondroitin Sulfate B / Dermatan Sulfate (Idoa2S-GalNac4S), Free Chain [lysosome]

76. Chondroitin sulfate C proteoglycan protease, lysosome (endosome)
   Chondroitin Sulfate C (GalNac6S-Glca) Proteoglycan [lysosome] + Water [lysosome] + 0.912804 prot_standard [cytoplasm] -> Protein-Linked Serine Residue (Glycosaminoglycan Attachment Site) [lysosome] + Chondroitin Sulfate C (GalNac6S-Glca), Free Chain [lysosome]

77. Chondroitin sulfate D proteoglycan protease, lysosome (endosome)
   Chondroitin Sulfate D (GlcNac6S-Glca2S) Proteoglycan [lysosome] + Water [lysosome] + 0.912804 prot_standard [cytoplasm] -> Protein-Linked Serine Residue (Glycosaminoglycan Attachment Site) [lysosome] + Chondroitin Sulfate D (GlcNac6S-Glca2S), Free Chain [lysosome]

78. Chondroitin sulfate E proteoglycan protease, lysosome (endosome)
   Chondroitin Sulfate E (GalNac4,6Dis-Glca) Proteoglycan [lysosome] + Water [lysosome] + 0.912804 prot_standard [cytoplasm] -> Protein-Linked Serine Residue (Glycosaminoglycan Attachment Site) [lysosome] + Chondroitin Sulfate E (GalNac4,6Dis-Glca), Free Chain [lysosome]

Genes: Gusb, Idua, Hexa, Hexb, Ids, Arsb, Ctsa, Glb1, Galns, Neu1